Arginine and proline metabolism in Buchnera aphidicola str. Ak (Acyrthosiphon kondoi)
Subsystem of KBase model GCF_000225445.1, a genome-scale metabolic model of Buchnera aphidicola str. Ak (Acyrthosiphon kondoi). It holds 9 reactions and 6 genes.
The model file names no subsystems; reactions are grouped by the subsystem or pathway that their identifiers have in BiGG, VMH, KEGG or MetaCyc, so a group may be only a fragment of its pathway.

1. L-glutamate 5-semialdehyde dehydratase (spontaneous)
   L-Glutamate5-semialdehyde → H2O + H+ + 1-Pyrroline-5-carboxylate  (cytosol)
   KEGG R03314

2. L-Proline:NADP+ 5-oxidoreductase, EC 1.5.1.2
   NADPH + 2 H+ + 1-Pyrroline-5-carboxylate → NADP + L-Proline  (cytosol)
   KEGG R01251

3. N2-Acetyl-L-ornithine:2-oxoglutarate aminotransferase, EC 2.6.1.11
   2-Oxoglutarate + N-Acetylornithine ⇌ L-Glutamate + 2-Acetamido-5-oxopentanoate  (cytosol)
   Genes: BAKON_RS02710
   KEGG R02283

4. Acetyl-CoA:L-glutamate N-acetyltransferase, EC 2.3.1.1
   Acetyl-CoA + L-Glutamate → CoA + H+ + N-Acetyl-L-glutamate  (cytosol)
   Genes: BAKON_RS02320
   KEGG R00259

5. ATP:N-acetyl-L-glutamate 5-phosphotransferase, EC 2.7.2.8
   ATP + N-Acetyl-L-glutamate ⇌ ADP + n-acetylglutamyl-phosphate  (cytosol)
   Genes: BAKON_RS00255
   KEGG R02649

6. N-acetyl-L-glutamate-5-semialdehyde:NADP+ 5-oxidoreductase (phosphrylating), EC 1.2.1.38
   NADPH + H+ + n-acetylglutamyl-phosphate → NADP + Phosphate + 2-Acetamido-5-oxopentanoate  (cytosol)
   Genes: BAKON_RS00250
   KEGG R03443

7. N2-Acetyl-L-ornithine amidohydrolase, EC 3.5.1.14, 3.5.1.16
   H2O + N-Acetylornithine ⇌ Acetate + Ornithine  (cytosol)
   Genes: BAKON_RS00245
   KEGG R00669

8. Carbamoyl-phosphate:L-ornithine carbamoyltransferase, EC 2.1.3.3
   Ornithine + Carbamoylphosphate → Phosphate + H+ + Citrulline  (cytosol)
   Genes: BAKON_RS01875
   KEGG R01398

9. L-ornithine carboxy-lyase (putrescine-forming), EC 4.1.1.17
   Ornithine + H+ → CO2 + Putrescine  (cytosol)
   KEGG R00670